R_gnavus (DriesClose/Validation-PaRMMoSaHN): Entner-Doudoroff shunt
Organism: an organism or community that the file does not name
5 reactions and 5 genes.

1. 6-Phospho-D-gluconate hydro-lyase(2-dehydro-3-deoxy-6-phospho-D-gluconate-forming) (rxn01477_c0), EC 4.2.1.12
   6-Phospho-D-gluconate -> H2O + 2-Keto-3-deoxy-6-phosphogluconate  (cytosol)
   Genes: BPNJPA_06200 or BPNJPA_09130
   KEGG R02036; MetaNetX MNXR97898

2. 2-dehydro-3-deoxy-D-gluconate-6-phosphate D-glyceraldehyde-3-phosphate-lyase (rxn03884_c0), EC 4.1.2.55, 4.1.2.14
   2-Keto-3-deoxy-6-phosphogluconate <-> Pyruvate + Glyceraldehyde3-phosphate  (cytosol)
   Genes: BPNJPA_12335
   KEGG R05605; MetaNetX MNXR97897

3. 2-dehydro-3-deoxy-D-galactonate-6-phosphate D-glyceraldehyde-3-phosphate-lyase (pyruvate-forming) (rxn00783_c0), EC 4.1.2.55, 4.1.2.14
   2-Dehydro-3-deoxy-D-galactonate 6-phosphate <-> Pyruvate + Glyceraldehyde3-phosphate  (cytosol)
   Genes: BPNJPA_12335
   KEGG R01064; MetaNetX MNXR97220

4. D-4-Hydroxy-2-oxoglutarate glyoxylate-lyase (rxn15044_c0), EC 4.1.1.112, 4.1.1.3, 7.2.4.2
   (2R)-2-hydroxy-4-oxopentanedioate <-> Pyruvate + Glyoxalate  (cytosol)
   Genes: BPNJPA_07125 and BPNJPA_07130

5. 6-Phospho-D-gluconate hydro-lyase(2-dehydro-3-deoxy-6-phospho-D-gluconate-forming) (rxn15296_c0), EC 4.2.1.12
   6-Phospho-D-gluconate -> H2O + 2-Dehydro-3-deoxy-D-galactonate 6-phosphate  (cytosol)
   Genes: BPNJPA_06200 or BPNJPA_09130

Genes: BPNJPA_12335, BPNJPA_06200, BPNJPA_09130, BPNJPA_07125, BPNJPA_07130